One subsystem of ecModel_batch (SysBioChalmers/EnzymeConstrained_humanModels), a genome-scale metabolic model of Homo sapiens: 133 reactions and 39 genes.

- AKG [cytosol] + valine [cytosol] + 2.2474e-07 prot_P54687 [extracellular] => 3-methyl-2-oxobutyrate [cytosol] + glutamate [cytosol]. (No1), encoded by BCAT1.
- 3-methyl-2-oxobutyrate + H+ + NADH => pmet_2HIVc in the cytosol. Formation of 2-Hydroxy-Isovalerate (arm), encoded by LDHB or LDHA or UEVLD or LDHC or LDHAL6A or LDHAL6B.
- 1.0415e-06 prot_P07195 [extracellular] + pmet_2HIVc [cytosol] => NAD+ [cytosol] + 2-Hydroxy-Isovalerate [cytosol]. Formation of 2-Hydroxy-Isovalerate (No1), encoded by LDHB.
- NAD+ + 2-Hydroxy-Isovalerate => pmet_2HIVc_REV in the cytosol. Formation of 2-Hydroxy-Isovalerate (reversible) (arm), encoded by LDHB or LDHA or UEVLD or LDHC or LDHAL6A or LDHAL6B.
- 4.6296e-06 prot_P07195 [extracellular] + pmet_2HIVc_REV [cytosol] => 3-methyl-2-oxobutyrate [cytosol] + H+ [cytosol] + NADH [cytosol]. Formation of 2-Hydroxy-Isovalerate (reversible) (No1), encoded by LDHB.
- 4.6296e-06 prot_P00338 [extracellular] + pmet_2HIVc_REV [cytosol] => 3-methyl-2-oxobutyrate [cytosol] + H+ [cytosol] + NADH [cytosol]. Formation of 2-Hydroxy-Isovalerate (reversible) (No2), encoded by LDHA.
- 4.6296e-06 prot_Q8IX04 [extracellular] + pmet_2HIVc_REV [cytosol] => 3-methyl-2-oxobutyrate [cytosol] + H+ [cytosol] + NADH [cytosol]. Formation of 2-Hydroxy-Isovalerate (reversible) (No3), encoded by UEVLD.
- 4.6296e-06 prot_P07864 [extracellular] + pmet_2HIVc_REV [cytosol] => 3-methyl-2-oxobutyrate [cytosol] + H+ [cytosol] + NADH [cytosol]. Formation of 2-Hydroxy-Isovalerate (reversible) (No4), encoded by LDHC.
- 4.6296e-06 prot_Q6ZMR3 [extracellular] + pmet_2HIVc_REV [cytosol] => 3-methyl-2-oxobutyrate [cytosol] + H+ [cytosol] + NADH [cytosol]. Formation of 2-Hydroxy-Isovalerate (reversible) (No5), encoded by LDHAL6A.
- 4.6296e-06 prot_Q9BYZ2 [extracellular] + pmet_2HIVc_REV [cytosol] => 3-methyl-2-oxobutyrate [cytosol] + H+ [cytosol] + NADH [cytosol]. Formation of 2-Hydroxy-Isovalerate (reversible) (No6), encoded by LDHAL6B.
- 1.0415e-06 prot_P00338 [extracellular] + pmet_2HIVc [cytosol] => NAD+ [cytosol] + 2-Hydroxy-Isovalerate [cytosol]. Formation of 2-Hydroxy-Isovalerate (No2), encoded by LDHA.
- 1.0415e-06 prot_Q8IX04 [extracellular] + pmet_2HIVc [cytosol] => NAD+ [cytosol] + 2-Hydroxy-Isovalerate [cytosol]. Formation of 2-Hydroxy-Isovalerate (No3), encoded by UEVLD.
- 1.0415e-06 prot_P07864 [extracellular] + pmet_2HIVc [cytosol] => NAD+ [cytosol] + 2-Hydroxy-Isovalerate [cytosol]. Formation of 2-Hydroxy-Isovalerate (No4), encoded by LDHC.
- 1.0415e-06 prot_Q6ZMR3 [extracellular] + pmet_2HIVc [cytosol] => NAD+ [cytosol] + 2-Hydroxy-Isovalerate [cytosol]. Formation of 2-Hydroxy-Isovalerate (No5), encoded by LDHAL6A.
- 1.0415e-06 prot_Q9BYZ2 [extracellular] + pmet_2HIVc [cytosol] => NAD+ [cytosol] + 2-Hydroxy-Isovalerate [cytosol]. Formation of 2-Hydroxy-Isovalerate (No6), encoded by LDHAL6B.
- AKG [cytosol] + isoleucine [cytosol] + 2.2474e-07 prot_P54687 [extracellular] => 2-oxo-3-methylvalerate [cytosol] + glutamate [cytosol]. (No1), encoded by BCAT1.
- 2-oxo-3-methylvalerate + H+ + NADH => pmet_2H3MVc in the cytosol. Formation of 2-Hydroxy-3-Methyl-Valerate (arm), encoded by LDHB or LDHA or UEVLD or LDHC or LDHAL6A or LDHAL6B.
- 1.0415e-06 prot_P07195 [extracellular] + pmet_2H3MVc [cytosol] => NAD+ [cytosol] + 2-Hydroxy-3-Methyl-Valerate [cytosol]. Formation of 2-Hydroxy-3-Methyl-Valerate (No1), encoded by LDHB.
- NAD+ + 2-Hydroxy-3-Methyl-Valerate => pmet_2H3MVc_REV in the cytosol. Formation of 2-Hydroxy-3-Methyl-Valerate (reversible) (arm), encoded by LDHB or LDHA or UEVLD or LDHC or LDHAL6A or LDHAL6B.
- 4.6296e-06 prot_P07195 [extracellular] + pmet_2H3MVc_REV [cytosol] => 2-oxo-3-methylvalerate [cytosol] + H+ [cytosol] + NADH [cytosol]. Formation of 2-Hydroxy-3-Methyl-Valerate (reversible) (No1), encoded by LDHB.
- 4.6296e-06 prot_P00338 [extracellular] + pmet_2H3MVc_REV [cytosol] => 2-oxo-3-methylvalerate [cytosol] + H+ [cytosol] + NADH [cytosol]. Formation of 2-Hydroxy-3-Methyl-Valerate (reversible) (No2), encoded by LDHA.
- 4.6296e-06 prot_Q8IX04 [extracellular] + pmet_2H3MVc_REV [cytosol] => 2-oxo-3-methylvalerate [cytosol] + H+ [cytosol] + NADH [cytosol]. Formation of 2-Hydroxy-3-Methyl-Valerate (reversible) (No3), encoded by UEVLD.
- 4.6296e-06 prot_P07864 [extracellular] + pmet_2H3MVc_REV [cytosol] => 2-oxo-3-methylvalerate [cytosol] + H+ [cytosol] + NADH [cytosol]. Formation of 2-Hydroxy-3-Methyl-Valerate (reversible) (No4), encoded by LDHC.
- 4.6296e-06 prot_Q6ZMR3 [extracellular] + pmet_2H3MVc_REV [cytosol] => 2-oxo-3-methylvalerate [cytosol] + H+ [cytosol] + NADH [cytosol]. Formation of 2-Hydroxy-3-Methyl-Valerate (reversible) (No5), encoded by LDHAL6A.
- 4.6296e-06 prot_Q9BYZ2 [extracellular] + pmet_2H3MVc_REV [cytosol] => 2-oxo-3-methylvalerate [cytosol] + H+ [cytosol] + NADH [cytosol]. Formation of 2-Hydroxy-3-Methyl-Valerate (reversible) (No6), encoded by LDHAL6B.
- 1.0415e-06 prot_P00338 [extracellular] + pmet_2H3MVc [cytosol] => NAD+ [cytosol] + 2-Hydroxy-3-Methyl-Valerate [cytosol]. Formation of 2-Hydroxy-3-Methyl-Valerate (No2), encoded by LDHA.
- 1.0415e-06 prot_Q8IX04 [extracellular] + pmet_2H3MVc [cytosol] => NAD+ [cytosol] + 2-Hydroxy-3-Methyl-Valerate [cytosol]. Formation of 2-Hydroxy-3-Methyl-Valerate (No3), encoded by UEVLD.
- 1.0415e-06 prot_P07864 [extracellular] + pmet_2H3MVc [cytosol] => NAD+ [cytosol] + 2-Hydroxy-3-Methyl-Valerate [cytosol]. Formation of 2-Hydroxy-3-Methyl-Valerate (No4), encoded by LDHC.
- 1.0415e-06 prot_Q6ZMR3 [extracellular] + pmet_2H3MVc [cytosol] => NAD+ [cytosol] + 2-Hydroxy-3-Methyl-Valerate [cytosol]. Formation of 2-Hydroxy-3-Methyl-Valerate (No5), encoded by LDHAL6A.
- 1.0415e-06 prot_Q9BYZ2 [extracellular] + pmet_2H3MVc [cytosol] => NAD+ [cytosol] + 2-Hydroxy-3-Methyl-Valerate [cytosol]. Formation of 2-Hydroxy-3-Methyl-Valerate (No6), encoded by LDHAL6B.
- 2-methyl-3-oxopropanoate + H2O + NAD+ => pmet_HMR_4797 in the cytosol. (arm), encoded by ALDH3A2 or ALDH2 or ALDH1B1 or ALDH9A1 or ALDH7A1.
- 7.9365e-05 prot_P51648 [extracellular] + pmet_HMR_4797 [cytosol] => 2 H+ [cytosol] + methylmalonate [cytosol] + NADH [cytosol]. (No1), encoded by ALDH3A2.
- 7.9365e-05 prot_P05091 [extracellular] + pmet_HMR_4797 [cytosol] => 2 H+ [cytosol] + methylmalonate [cytosol] + NADH [cytosol]. (No2), encoded by ALDH2.
- 7.9365e-05 prot_P30837 [extracellular] + pmet_HMR_4797 [cytosol] => 2 H+ [cytosol] + methylmalonate [cytosol] + NADH [cytosol]. (No3), encoded by ALDH1B1.
- 7.9365e-05 prot_P49189 [extracellular] + pmet_HMR_4797 [cytosol] => 2 H+ [cytosol] + methylmalonate [cytosol] + NADH [cytosol]. (No4), encoded by ALDH9A1.
- 7.9365e-05 prot_P49419 [extracellular] + pmet_HMR_4797 [cytosol] => 2 H+ [cytosol] + methylmalonate [cytosol] + NADH [cytosol]. (No5), encoded by ALDH7A1.
- AKG [cytosol] + leucine [cytosol] + 2.2474e-07 prot_P54687 [extracellular] => 4-methyl-2-oxopentanoate [cytosol] + glutamate [cytosol]. (No1), encoded by BCAT1.
- 2-methyl-3-oxopropanoate [cytosol] + H2O [cytosol] + O2 [cytosol] + 9.2593e-06 prot_Q06278 [extracellular] => H+ [cytosol] + H2O2 [cytosol] + methylmalonate [cytosol]. (No1), encoded by AOX1.
- 2-methylacetoacetyl-CoA + CoA => pmet_HMR_3206 in the mitochondria. (arm), encoded by HADHA or HADHB or ACAA2.
- 2.3837e-06 prot_P40939 [extracellular] + pmet_HMR_3206 [mitochondria] => acetyl-CoA [mitochondria] + propanoyl-CoA [mitochondria]. (No1), encoded by HADHA.
- propanoyl-CoA [mitochondria] + ubiquinone [mitochondria] + 1.4468e-05 prot_P11310 [extracellular] => acrylyl-CoA [mitochondria] + ubiquinol [mitochondria]. (No1), encoded by ACADM.
- AMP + H+ + propanoyl-CoA => pmet_HMR_3796 in the mitochondria. (arm), encoded by ACSS3 or ACSS2 or ACSS1.
- 2.9551e-08 prot_Q9H6R3 [extracellular] + pmet_HMR_3796 [mitochondria] => CoA [mitochondria] + propinol adenylate [mitochondria]. (No1), encoded by ACSS3.
- CoA + propinol adenylate => pmet_HMR_3796_REV in the mitochondria. (reversible) (arm), encoded by ACSS3 or ACSS2 or ACSS1.
- 1.917e-06 prot_Q9H6R3 [extracellular] + pmet_HMR_3796_REV [mitochondria] => AMP [mitochondria] + H+ [mitochondria] + propanoyl-CoA [mitochondria]. (reversible) (No1), encoded by ACSS3.
- 1.917e-06 prot_Q9NR19 [extracellular] + pmet_HMR_3796_REV [mitochondria] => AMP [mitochondria] + H+ [mitochondria] + propanoyl-CoA [mitochondria]. (reversible) (No2), encoded by ACSS2.
- 1.917e-06 prot_Q9NUB1 [extracellular] + pmet_HMR_3796_REV [mitochondria] => AMP [mitochondria] + H+ [mitochondria] + propanoyl-CoA [mitochondria]. (reversible) (No3), encoded by ACSS1.
- 2.9551e-08 prot_Q9NR19 [extracellular] + pmet_HMR_3796 [mitochondria] => CoA [mitochondria] + propinol adenylate [mitochondria]. (No2), encoded by ACSS2.
- 2.9551e-08 prot_Q9NUB1 [extracellular] + pmet_HMR_3796 [mitochondria] => CoA [mitochondria] + propinol adenylate [mitochondria]. (No3), encoded by ACSS1.
- pmet_HMR_3206 [mitochondria] + 1.8769e-05 prot_P55084 [extracellular] => acetyl-CoA [mitochondria] + propanoyl-CoA [mitochondria]. (No2), encoded by HADHB.
- pmet_HMR_3206 [mitochondria] + 1.8769e-05 prot_P42765 [extracellular] => acetyl-CoA [mitochondria] + propanoyl-CoA [mitochondria]. (No3), encoded by ACAA2.
- (R)-methylmalonyl-CoA [mitochondria] + 7.0323e-05 prot_P22033 [extracellular] => succinyl-CoA [mitochondria]. (No1), encoded by MMUT.
- AKG [mitochondria] + valine [mitochondria] + 2.2474e-07 prot_O15382 [extracellular] => 3-methyl-2-oxobutyrate [mitochondria] + glutamate [mitochondria]. (No1), encoded by BCAT2.
- 3-methyl-2-oxobutyrate + CoA + NAD+ => pmet_HMR_3748 in the mitochondria. (arm), encoded by BCKDHB or TMEM91 or BCKDHA.
- 2.9551e-05 prot_P21953 [extracellular] + pmet_HMR_3748 [mitochondria] => CO2 [mitochondria] + isobutyryl-CoA [mitochondria] + NADH [mitochondria]. (No1), encoded by BCKDHB.
- isobutyryl-CoA + ubiquinone => pmet_HMR_3751 in the mitochondria. (arm), encoded by ACADS or ACADSB.
- 6.825e-06 prot_P16219 [extracellular] + pmet_HMR_3751 [mitochondria] => methacrylyl-CoA [mitochondria] + ubiquinol [mitochondria]. (No1), encoded by ACADS.
- H2O + methacrylyl-CoA => pmet_HMR_3753 in the mitochondria. (arm), encoded by HADHA or EHHADH or ECHS1.
- 2.3837e-06 prot_P40939 [extracellular] + pmet_HMR_3753 [mitochondria] => 3-hydroxyisobutyryl-CoA [mitochondria]. (No1), encoded by HADHA.
- 3-hydroxyisobutyryl-CoA [mitochondria] + H2O [mitochondria] + 3.1211e-06 prot_Q6NVY1 [extracellular] => 3-hydroxyisobutyrate [mitochondria] + CoA [mitochondria] + H+ [mitochondria]. (No1), encoded by HIBCH.
- 3-hydroxyisobutyrate + NAD+ => pmet_HMR_3757 in the mitochondria. (arm), encoded by HSD17B10 or HIBADH or HADH.
- 1.5288e-07 prot_Q99714 [extracellular] + pmet_HMR_3757 [mitochondria] => 2-methyl-3-oxopropanoate [mitochondria] + H+ [mitochondria] + NADH [mitochondria]. (No1), encoded by HSD17B10.
- 2-methyl-3-oxopropanoate [mitochondria] + CoA [mitochondria] + NAD+ [mitochondria] + 2.2046e-05 prot_Q02252 [extracellular] => (R)-methylmalonyl-CoA [mitochondria] + H+ [mitochondria] + NADH [mitochondria]. (No1), encoded by ALDH6A1.
- 2-methyl-3-oxopropanoate [mitochondria] + CoA [mitochondria] + NAD+ [mitochondria] + 2.2046e-05 prot_Q02252 [extracellular] => CO2 [mitochondria] + NADH [mitochondria] + propanoyl-CoA [mitochondria]. (No1), encoded by ALDH6A1.
- 2-methyl-3-oxopropanoate [mitochondria] + glutamate [mitochondria] + 9.5238e-06 prot_P80404 [extracellular] => AKG [mitochondria] + L-3-amino-isobutanoate [mitochondria]. (No1), encoded by ABAT.
- AKG [mitochondria] + isoleucine [mitochondria] + 2.2474e-07 prot_O15382 [extracellular] => 2-oxo-3-methylvalerate [mitochondria] + glutamate [mitochondria]. (No1), encoded by BCAT2.
- 2-oxo-3-methylvalerate + H+ + lipoamide => pmet_HMR_6419 in the mitochondria. (arm), encoded by BCKDHB or TMEM91 or BCKDHA.
- 2.9551e-05 prot_P21953 [extracellular] + pmet_HMR_6419 [mitochondria] => CO2 [mitochondria] + S-(2-methylbutanoyl)-dihydrolipoamide [mitochondria]. (No1), encoded by BCKDHB.
- CoA [mitochondria] + S-(2-methylbutanoyl)-dihydrolipoamide [mitochondria] + 6.2749e-06 prot_P11182 [extracellular] => 2-methylbutyryl-CoA [mitochondria] + dihydrolipoamide [mitochondria]. (No1), encoded by DBT.
- 2-methylbutyryl-CoA + ubiquinone => pmet_HMR_3783 in the mitochondria. (arm), encoded by ACADS or ACADSB.
- 6.825e-06 prot_P16219 [extracellular] + pmet_HMR_3783 [mitochondria] => tiglyl-CoA [mitochondria] + ubiquinol [mitochondria]. (No1), encoded by ACADS.
- H2O + tiglyl-CoA => pmet_HMR_3785 in the mitochondria. (arm), encoded by HADHA or EHHADH or ECHS1.
- 2.3837e-06 prot_P40939 [extracellular] + pmet_HMR_3785 [mitochondria] => (S)-3-hydroxy-2-methylbutyryl-CoA [mitochondria]. (No1), encoded by HADHA.
- (S)-3-hydroxy-2-methylbutyryl-CoA + NAD+ => pmet_HMR_3823 in the mitochondria. (arm), encoded by HSD17B10 or HADH.
- 1.5288e-07 prot_Q99714 [extracellular] + pmet_HMR_3823 [mitochondria] => 2-methylacetoacetyl-CoA [mitochondria] + H+ [mitochondria] + NADH [mitochondria]. (No1), encoded by HSD17B10.
- 2-methylacetoacetyl-CoA + H+ + NADH => pmet_HMR_3823_REV in the mitochondria. (reversible) (arm), encoded by HSD17B10 or HADH.
- 5.4466e-07 prot_Q99714 [extracellular] + pmet_HMR_3823_REV [mitochondria] => (S)-3-hydroxy-2-methylbutyryl-CoA [mitochondria] + NAD+ [mitochondria]. (reversible) (No1), encoded by HSD17B10.
- 5.4466e-07 prot_Q16836 [extracellular] + pmet_HMR_3823_REV [mitochondria] => (S)-3-hydroxy-2-methylbutyryl-CoA [mitochondria] + NAD+ [mitochondria]. (reversible) (No2), encoded by HADH.
- 1.5288e-07 prot_Q16836 [extracellular] + pmet_HMR_3823 [mitochondria] => 2-methylacetoacetyl-CoA [mitochondria] + H+ [mitochondria] + NADH [mitochondria]. (No2), encoded by HADH.
- 1.5288e-07 prot_Q08426 [extracellular] + pmet_HMR_3785 [mitochondria] => (S)-3-hydroxy-2-methylbutyryl-CoA [mitochondria]. (No2), encoded by EHHADH.
- 4.9017e-08 prot_P30084 [extracellular] + pmet_HMR_3785 [mitochondria] => (S)-3-hydroxy-2-methylbutyryl-CoA [mitochondria]. (No3), encoded by ECHS1.
- tiglyl-CoA + ubiquinol => pmet_HMR_3783_REV in the mitochondria. (reversible) (arm), encoded by ACADS or ACADSB.
- 6.825e-06 prot_P16219 [extracellular] + pmet_HMR_3783_REV [mitochondria] => 2-methylbutyryl-CoA [mitochondria] + ubiquinone [mitochondria]. (reversible) (No1), encoded by ACADS.
- 6.825e-06 prot_P45954 [extracellular] + pmet_HMR_3783_REV [mitochondria] => 2-methylbutyryl-CoA [mitochondria] + ubiquinone [mitochondria]. (reversible) (No2), encoded by ACADSB.
- 6.825e-06 prot_P45954 [extracellular] + pmet_HMR_3783 [mitochondria] => tiglyl-CoA [mitochondria] + ubiquinol [mitochondria]. (No2), encoded by ACADSB.
- dihydrolipoamide [mitochondria] + isobutyryl-CoA [mitochondria] + 6.2749e-06 prot_P11182 [extracellular] => CoA [mitochondria] + S-(2-methylpropanoyl)-dihydrolipoamide [mitochondria]. (reversible) (No1), encoded by DBT.
- CoA [mitochondria] + S-(2-methylpropanoyl)-dihydrolipoamide [mitochondria] + 6.2749e-06 prot_P11182 [extracellular] => dihydrolipoamide [mitochondria] + isobutyryl-CoA [mitochondria]. (No1), encoded by DBT.
- pmet_HMR_6419 [mitochondria] + 2.9551e-05 prot_Q6ZNR0 [extracellular] => CO2 [mitochondria] + S-(2-methylbutanoyl)-dihydrolipoamide [mitochondria]. (No2), encoded by TMEM91.
- 2.9551e-05 prot_P12694 [extracellular] + pmet_HMR_6419 [mitochondria] => CO2 [mitochondria] + S-(2-methylbutanoyl)-dihydrolipoamide [mitochondria]. (No3), encoded by BCKDHA.
- 2-oxo-3-methylvalerate + CoA + NAD+ => pmet_HMR_3780 in the mitochondria. (arm), encoded by BCKDHB or TMEM91 or BCKDHA.
- 2.9551e-05 prot_P21953 [extracellular] + pmet_HMR_3780 [mitochondria] => 2-methylbutyryl-CoA [mitochondria] + CO2 [mitochondria] + NADH [mitochondria]. (No1), encoded by BCKDHB.
- 2.9551e-05 prot_Q6ZNR0 [extracellular] + pmet_HMR_3780 [mitochondria] => 2-methylbutyryl-CoA [mitochondria] + CO2 [mitochondria] + NADH [mitochondria]. (No2), encoded by TMEM91.
- 2.9551e-05 prot_P12694 [extracellular] + pmet_HMR_3780 [mitochondria] => 2-methylbutyryl-CoA [mitochondria] + CO2 [mitochondria] + NADH [mitochondria]. (No3), encoded by BCKDHA.
- 2-methyl-3-oxopropanoate + glutamate => pmet_HMR_3792 in the mitochondria. (arm), encoded by AGXT2 or ABAT.
- 6.1728e-06 prot_Q9BYV1 [extracellular] + pmet_HMR_3792 [mitochondria] => AKG [mitochondria] + D-3-amino-isobutanoate [mitochondria]. (No1), encoded by AGXT2.
- AKG [mitochondria] + leucine [mitochondria] + 2.2474e-07 prot_O15382 [extracellular] => 4-methyl-2-oxopentanoate [mitochondria] + glutamate [mitochondria]. (No1), encoded by BCAT2.
- 4-methyl-2-oxopentanoate + H+ + lipoamide => pmet_HMR_6421 in the mitochondria. (arm), encoded by BCKDHB or TMEM91 or BCKDHA.
- 2.9551e-05 prot_P21953 [extracellular] + pmet_HMR_6421 [mitochondria] => CO2 [mitochondria] + S-(3-methylbutanoyl)-dihydrolipoamide [mitochondria]. (No1), encoded by BCKDHB.
- CoA [mitochondria] + S-(3-methylbutanoyl)-dihydrolipoamide [mitochondria] + 6.2749e-06 prot_P11182 [extracellular] => dihydrolipoamide [mitochondria] + isovaleryl-CoA [mitochondria]. (No1), encoded by DBT.
- isovaleryl-CoA [mitochondria] + ubiquinone [mitochondria] + 2.7778e-05 prot_P26440 [extracellular] => 3-methylcrotonyl-CoA [mitochondria] + ubiquinol [mitochondria]. (reversible) (No1), encoded by IVD.
- 3-methylcrotonyl-CoA [mitochondria] + ubiquinol [mitochondria] + 2.7778e-05 prot_P26440 [extracellular] => isovaleryl-CoA [mitochondria] + ubiquinone [mitochondria]. (No1), encoded by IVD.
- 2.9551e-05 prot_Q6ZNR0 [extracellular] + pmet_HMR_6421 [mitochondria] => CO2 [mitochondria] + S-(3-methylbutanoyl)-dihydrolipoamide [mitochondria]. (No2), encoded by TMEM91.
- 2.9551e-05 prot_P12694 [extracellular] + pmet_HMR_6421 [mitochondria] => CO2 [mitochondria] + S-(3-methylbutanoyl)-dihydrolipoamide [mitochondria]. (No3), encoded by BCKDHA.
- 4-methyl-2-oxopentanoate + CoA + NAD+ => pmet_HMR_3767 in the mitochondria. (arm), encoded by BCKDHB or TMEM91 or BCKDHA.
- 2.9551e-05 prot_P21953 [extracellular] + pmet_HMR_3767 [mitochondria] => CO2 [mitochondria] + isovaleryl-CoA [mitochondria] + NADH [mitochondria]. (No1), encoded by BCKDHB.
- 2.9551e-05 prot_Q6ZNR0 [extracellular] + pmet_HMR_3767 [mitochondria] => CO2 [mitochondria] + isovaleryl-CoA [mitochondria] + NADH [mitochondria]. (No2), encoded by TMEM91.
- 2.9551e-05 prot_P12694 [extracellular] + pmet_HMR_3767 [mitochondria] => CO2 [mitochondria] + isovaleryl-CoA [mitochondria] + NADH [mitochondria]. (No3), encoded by BCKDHA.
- AKG [mitochondria] + L-3-amino-isobutanoate [mitochondria] + 9.5238e-06 prot_P80404 [extracellular] => 2-methyl-3-oxopropanoate [mitochondria] + glutamate [mitochondria]. (reversible) (No1), encoded by ABAT.
- 2-methyl-3-oxopropanoate + H2O + NAD+ => pmet_HMR_3759 in the mitochondria. (arm), encoded by ALDH3A2 or ALDH2 or ALDH1B1 or AOX1 or ALDH9A1 or ALDH7A1.
- 7.9365e-05 prot_P51648 [extracellular] + pmet_HMR_3759 [mitochondria] => 2 H+ [mitochondria] + methylmalonate [mitochondria] + NADH [mitochondria]. (No1), encoded by ALDH3A2.
- CoA [mitochondria] + H+ [mitochondria] + methylmalonate [mitochondria] + 2.2046e-05 prot_Q02252 [extracellular] => (R)-methylmalonyl-CoA [mitochondria] + H2O [mitochondria]. (No1), encoded by ALDH6A1.
- 7.9365e-05 prot_P05091 [extracellular] + pmet_HMR_3759 [mitochondria] => 2 H+ [mitochondria] + methylmalonate [mitochondria] + NADH [mitochondria]. (No2), encoded by ALDH2.
- 7.9365e-05 prot_P30837 [extracellular] + pmet_HMR_3759 [mitochondria] => 2 H+ [mitochondria] + methylmalonate [mitochondria] + NADH [mitochondria]. (No3), encoded by ALDH1B1.
- 9.2593e-06 prot_Q06278 [extracellular] + pmet_HMR_3759 [mitochondria] => 2 H+ [mitochondria] + methylmalonate [mitochondria] + NADH [mitochondria]. (No4), encoded by AOX1.
- 7.9365e-05 prot_P49189 [extracellular] + pmet_HMR_3759 [mitochondria] => 2 H+ [mitochondria] + methylmalonate [mitochondria] + NADH [mitochondria]. (No5), encoded by ALDH9A1.
- 7.9365e-05 prot_P49419 [extracellular] + pmet_HMR_3759 [mitochondria] => 2 H+ [mitochondria] + methylmalonate [mitochondria] + NADH [mitochondria]. (No6), encoded by ALDH7A1.
- AKG + D-3-amino-isobutanoate => pmet_HMR_3792_REV in the mitochondria. (reversible) (arm), encoded by AGXT2 or ABAT.
- 6.1728e-06 prot_Q9BYV1 [extracellular] + pmet_HMR_3792_REV [mitochondria] => 2-methyl-3-oxopropanoate [mitochondria] + glutamate [mitochondria]. (reversible) (No1), encoded by AGXT2.
- 9.5238e-06 prot_P80404 [extracellular] + pmet_HMR_3792_REV [mitochondria] => 2-methyl-3-oxopropanoate [mitochondria] + glutamate [mitochondria]. (reversible) (No2), encoded by ABAT.
- 9.5238e-06 prot_P80404 [extracellular] + pmet_HMR_3792 [mitochondria] => AKG [mitochondria] + D-3-amino-isobutanoate [mitochondria]. (No2), encoded by ABAT.
- pmet_HMR_3757 [mitochondria] + 1.8396e-05 prot_P31937 [extracellular] => 2-methyl-3-oxopropanoate [mitochondria] + H+ [mitochondria] + NADH [mitochondria]. (No2), encoded by HIBADH.
- 1.5288e-07 prot_Q16836 [extracellular] + pmet_HMR_3757 [mitochondria] => 2-methyl-3-oxopropanoate [mitochondria] + H+ [mitochondria] + NADH [mitochondria]. (No3), encoded by HADH.
- 1.5288e-07 prot_Q08426 [extracellular] + pmet_HMR_3753 [mitochondria] => 3-hydroxyisobutyryl-CoA [mitochondria]. (No2), encoded by EHHADH.
- 4.9017e-08 prot_P30084 [extracellular] + pmet_HMR_3753 [mitochondria] => 3-hydroxyisobutyryl-CoA [mitochondria]. (No3), encoded by ECHS1.
- 6.825e-06 prot_P45954 [extracellular] + pmet_HMR_3751 [mitochondria] => methacrylyl-CoA [mitochondria] + ubiquinol [mitochondria]. (No2), encoded by ACADSB.
- 2.9551e-05 prot_Q6ZNR0 [extracellular] + pmet_HMR_3748 [mitochondria] => CO2 [mitochondria] + isobutyryl-CoA [mitochondria] + NADH [mitochondria]. (No2), encoded by TMEM91.
- 2.9551e-05 prot_P12694 [extracellular] + pmet_HMR_3748 [mitochondria] => CO2 [mitochondria] + isobutyryl-CoA [mitochondria] + NADH [mitochondria]. (No3), encoded by BCKDHA.
- 3-methyl-2-oxobutyrate + H+ + lipoamide => pmet_HMR_6416 in the mitochondria. (arm), encoded by BCKDHB or TMEM91 or BCKDHA.
- 2.9551e-05 prot_P21953 [extracellular] + pmet_HMR_6416 [mitochondria] => CO2 [mitochondria] + S-(2-methylpropanoyl)-dihydrolipoamide [mitochondria]. (No1), encoded by BCKDHB.
- 2.9551e-05 prot_Q6ZNR0 [extracellular] + pmet_HMR_6416 [mitochondria] => CO2 [mitochondria] + S-(2-methylpropanoyl)-dihydrolipoamide [mitochondria]. (No2), encoded by TMEM91.
- 2.9551e-05 prot_P12694 [extracellular] + pmet_HMR_6416 [mitochondria] => CO2 [mitochondria] + S-(2-methylpropanoyl)-dihydrolipoamide [mitochondria]. (No3), encoded by BCKDHA.
- 3-methylglutaconyl-CoA [mitochondria] + H2O [mitochondria] + 2.0129e-06 prot_Q13825 [extracellular] => HMG-CoA [mitochondria]. (No1), encoded by AUH.
- HMG-CoA [mitochondria] + 4.085e-05 prot_Q13825 [extracellular] => 3-methylglutaconyl-CoA [mitochondria] + H2O [mitochondria]. (reversible) (No1), encoded by AUH.

Genes: HADHA, HADHB, ACAA2, ACADM, MMUT, BCAT1, BCAT2, HSD17B10, HIBADH, HADH, ALDH6A1, ALDH3A2, ALDH2, ALDH1B1, ALDH9A1, ALDH7A1, DBT, BCKDHB, TMEM91, BCKDHA, ABAT, ACADS, ACADSB, EHHADH, ECHS1, HIBCH, AOX1, IVD, AUH, AGXT2, ACSS3, ACSS2, ACSS1, LDHB, LDHA, UEVLD, LDHC, LDHAL6A, LDHAL6B

Subsystem: Valine, leucine, and isoleucine metabolism